A KEGG organism pathway
Organism: Citrobacter sp. LUTT5 (Prokaryotes > Bacteria > Enterobacteria > Citrobacter)
The steps and any description are KEGG's general ones. This genome's genes are matched to them by orthology.
Only part of this genome's gene assignments is listed here.

## Reaction sequence 1 (genes listed for only part of it)
1. Pyruvate => (S)-2-Acetolactate. (S)-2-Acetolactate + CO2 <=> 2 Pyruvate (R00226, EC 2.2.1.6). Catalysed by acetolactate synthase I/III small subunit: ilvN (GUC46_00120), ilvN (GUC46_19885); acetolactate synthase II small subunit: ilvM (GUC46_23625).
2. (S)-2-Acetolactate <=> 3-Hydroxy-3-methyl-2-oxobutanoic acid (R05071, EC 1.1.1.86). Catalysed by ketol-acid reductoisomerase: ilvC (GUC46_23595).
3. 3-Hydroxy-3-methyl-2-oxobutanoic acid => (R)-2,3-Dihydroxy-3-methylbutanoate. (R)-2,3-Dihydroxy-3-methylbutanoate + NADP+ <=> 3-Hydroxy-3-methyl-2-oxobutanoic acid + NADPH + H+ (R04440, EC 1.1.1.86). Catalysed by ketol-acid reductoisomerase: ilvC.
Alternative to steps 2-3: (S)-2-Acetolactate => (R)-2,3-Dihydroxy-3-methylbutanoate. (R)-2,3-Dihydroxy-3-methylbutanoate + NADP+ <=> (S)-2-Acetolactate + NADPH + H+ (R04439, EC 1.1.1.86). Catalysed by ketol-acid reductoisomerase: ilvC.
4. (R)-2,3-Dihydroxy-3-methylbutanoate => 3-Methyl-2-oxobutanoic acid. (R)-2,3-Dihydroxy-3-methylbutanoate <=> 3-Methyl-2-oxobutanoic acid + H2O (R04441, EC 4.2.1.9). Catalysed by dihydroxy-acid dehydratase: ilvD (GUC46_12860), ilvD (GUC46_23615).
5. 3-Methyl-2-oxobutanoic acid <=> L-Valine. Reaction R01214.
6. New starting compound: 2-Oxobutanoate => (S)-2-Aceto-2-hydroxybutanoate. Pyruvate + 2-Oxobutanoate <=> (S)-2-Aceto-2-hydroxybutanoate + CO2 (R08648, EC 2.2.1.6). Catalysed by acetolactate synthase I/III small subunit: ilvN; acetolactate synthase II small subunit: ilvM.
7. (S)-2-Aceto-2-hydroxybutanoate <=> (R)-3-Hydroxy-3-methyl-2-oxopentanoate (R05069, EC 1.1.1.86). Catalysed by ketol-acid reductoisomerase: ilvC.
8. (R)-3-Hydroxy-3-methyl-2-oxopentanoate => (R)-2,3-Dihydroxy-3-methylpentanoate. (R)-2,3-Dihydroxy-3-methylpentanoate + NADP+ <=> (R)-3-Hydroxy-3-methyl-2-oxopentanoate + NADPH + H+ (R05068, EC 1.1.1.86). Catalysed by ketol-acid reductoisomerase: ilvC.
9. (R)-2,3-Dihydroxy-3-methylpentanoate => (S)-3-Methyl-2-oxopentanoic acid. (R)-2,3-Dihydroxy-3-methylpentanoate <=> (S)-3-Methyl-2-oxopentanoic acid + H2O (R05070, EC 4.2.1.9). Catalysed by dihydroxy-acid dehydratase: ilvD.
10. (S)-3-Methyl-2-oxopentanoic acid <=> L-Isoleucine. Reaction R02199.

## Reaction sequence 2 (genes listed for only part of it)
1. L-Glutamate => N-Acetyl-L-glutamate. Reaction R00259.
2. N-Acetyl-L-glutamate => N-Acetyl-L-glutamate 5-phosphate. ATP + N-Acetyl-L-glutamate <=> ADP + N-Acetyl-L-glutamate 5-phosphate (R02649, EC 2.7.2.8). Catalysed by acetylglutamate kinase: argB (GUC46_22740).
3. N-Acetyl-L-glutamate 5-phosphate => N-Acetyl-L-glutamate 5-semialdehyde. N-Acetyl-L-glutamate 5-semialdehyde + Orthophosphate + NADP+ <=> N-Acetyl-L-glutamate 5-phosphate + NADPH + H+ (R03443, EC 1.2.1.38). Catalysed by N-acetyl-gamma-glutamyl-phosphate reductase: argC (GUC46_22745).
4. N-Acetyl-L-glutamate 5-semialdehyde => N-Acetylornithine. N-Acetylornithine + 2-Oxoglutarate <=> N-Acetyl-L-glutamate 5-semialdehyde + L-Glutamate (R02283, EC 2.6.1.11). Catalysed by acetylornithine/N-succinyldiaminopimelate aminotransferase: astC (GUC46_01760).
5. N-Acetylornithine => L-Ornithine. N-Acetylornithine + H2O <=> Acetate + L-Ornithine (R00669, EC 3.5.1.16). Catalysed by acetylornithine deacetylase: argE (GUC46_22750).

## Reaction sequence 3 (genes listed for only part of it)
1. Oxaloacetate + Acetyl-CoA => Citrate. Citrate + CoA <=> Acetyl-CoA + H2O + Oxaloacetate (R00351, EC 2.3.3.5). Catalysed by 2-methylcitrate synthase: prpC (GUC46_18200).
2. Citrate => Isocitrate. Citrate <=> cis-Aconitate + H2O (R01325, EC 4.2.1.3). Catalysed by aconitate hydratase 2 / 2-methylisocitrate dehydratase: acnB (GUC46_19680); aconitate hydratase A / 2-methylisocitrate dehydratase: acnA (GUC46_10960). Then: Isocitrate <=> cis-Aconitate + H2O (R01900, EC 4.2.1.3). Catalysed by aconitate hydratase 2 / 2-methylisocitrate dehydratase: acnB; aconitate hydratase A / 2-methylisocitrate dehydratase: acnA. Alternatively: Citrate <=> Isocitrate (R01324, EC 4.2.1.3). Catalysed by aconitate hydratase 2 / 2-methylisocitrate dehydratase: acnB; aconitate hydratase A / 2-methylisocitrate dehydratase: acnA.
3. Isocitrate => 2-Oxoglutarate. Reaction R01899 then R00268 or R00267 or R00709.

## Reaction sequence 4
1. 3-Methyl-2-oxobutanoic acid + Acetyl-CoA => alpha-Isopropylmalate. alpha-Isopropylmalate + CoA <=> Acetyl-CoA + 3-Methyl-2-oxobutanoic acid + H2O (R01213, EC 2.3.3.13). Catalysed by 2-isopropylmalate synthase: leuA (GUC46_19905).
2. alpha-Isopropylmalate => (2R,3S)-3-Isopropylmalate. alpha-Isopropylmalate <=> 2-Isopropylmaleate + H2O (R03968, EC 4.2.1.33). Catalysed by 3-isopropylmalate/(R)-2-methylmalate dehydratase large subunit: leuC (GUC46_19915); 3-isopropylmalate/(R)-2-methylmalate dehydratase small subunit: leuD (GUC46_19920). Then: (2R,3S)-3-Isopropylmalate <=> 2-Isopropylmaleate + H2O (R04001, EC 4.2.1.33). Catalysed by 3-isopropylmalate/(R)-2-methylmalate dehydratase large subunit: leuC; 3-isopropylmalate/(R)-2-methylmalate dehydratase small subunit: leuD.
3. (2R,3S)-3-Isopropylmalate => 4-Methyl-2-oxopentanoate. (2R,3S)-3-Isopropylmalate + NAD+ <=> (2S)-2-Isopropyl-3-oxosuccinate + NADH + H+ (R04426, EC 1.1.1.85). Catalysed by 3-isopropylmalate dehydrogenase: leuB (GUC46_19910). Then: 4-Methyl-2-oxopentanoate + CO2 <=> (2S)-2-Isopropyl-3-oxosuccinate (R01652). Non-enzymatic.

## Reaction sequence 5
1. Pyruvate + Thiamin diphosphate => 2-(alpha-Hydroxyethyl)thiamine diphosphate. Pyruvate + Thiamin diphosphate <=> 2-(alpha-Hydroxyethyl)thiamine diphosphate + CO2 (R00014, EC 1.2.4.1, 2.2.1.6). Catalysed by pyruvate dehydrogenase E1 component: aceE (GUC46_19710); acetolactate synthase I/III small subunit: ilvN; acetolactate synthase II small subunit: ilvM.
2. 2-(alpha-Hydroxyethyl)thiamine diphosphate + Enzyme N6-(lipoyl)lysine <=> [Dihydrolipoyllysine-residue acetyltransferase] S-acetyldihydrolipoyllysine + Thiamin diphosphate (R03270, EC 1.2.4.1). Catalysed by pyruvate dehydrogenase E1 component: aceE.
3. [Dihydrolipoyllysine-residue acetyltransferase] S-acetyldihydrolipoyllysine => Acetyl-CoA + Enzyme N6-(dihydrolipoyl)lysine. Acetyl-CoA + Enzyme N6-(dihydrolipoyl)lysine <=> CoA + [Dihydrolipoyllysine-residue acetyltransferase] S-acetyldihydrolipoyllysine (R02569, EC 2.3.1.12). Catalysed by pyruvate dehydrogenase E2 component (dihydrolipoyllysine-residue acetyltransferase): aceF (GUC46_19705).
Alternative to steps 1-3: Pyruvate => Acetyl-CoA. Pyruvate + CoA + NAD+ <=> Acetyl-CoA + CO2 + NADH + H+ (R00209, EC 1.2.1.104). Catalysed by pyruvate dehydrogenase E1 component: aceE; dihydrolipoyl dehydrogenase: lpdA (GUC46_19700); pyruvate dehydrogenase E2 component (dihydrolipoyllysine-residue acetyltransferase): aceF. Alternatively: 2 Reduced ferredoxin + Acetyl-CoA + CO2 + 2 H+ <=> 2 Oxidized ferredoxin + Pyruvate + CoA (R01196, EC 1.2.7.1). Catalysed by pyruvate-ferredoxin/flavodoxin oxidoreductase: nifJ (GUC46_11305). Alternatively: Pyruvate + CoA + Oxidized flavodoxin <=> Acetyl-CoA + CO2 + Reduced flavodoxin (R10866, EC 1.2.8.1). Catalysed by pyruvate-ferredoxin/flavodoxin oxidoreductase: nifJ.
4. Enzyme N6-(dihydrolipoyl)lysine => Enzyme N6-(lipoyl)lysine. Enzyme N6-(dihydrolipoyl)lysine + NAD+ <=> Enzyme N6-(lipoyl)lysine + NADH + H+ (R07618, EC 1.8.1.4). Catalysed by dihydrolipoyl dehydrogenase: lpdA.

## Reaction sequence 6 (genes listed for only part of it)
1. Pyruvate => (R)-2-Methylmalate. Reaction R07399.
2. (R)-2-Methylmalate => 2-Methylmaleate. (R)-2-Methylmalate <=> 2-Methylmaleate + H2O (R03896, EC 4.2.1.35). Catalysed by 3-isopropylmalate/(R)-2-methylmalate dehydratase large subunit: leuC; 3-isopropylmalate/(R)-2-methylmalate dehydratase small subunit: leuD.
3. 2-Methylmaleate => D-erythro-3-Methylmalate. 2-Methylmaleate + H2O <=> D-erythro-3-Methylmalate (R03898, EC 4.2.1.35). Catalysed by 3-isopropylmalate/(R)-2-methylmalate dehydratase large subunit: leuC; 3-isopropylmalate/(R)-2-methylmalate dehydratase small subunit: leuD.
4. D-erythro-3-Methylmalate => 2-Oxobutanoate. 2-Oxobutanoate + CO2 + NADH + H+ <=> D-erythro-3-Methylmalate + NAD+ (R00994, EC 1.1.1.85). Catalysed by 3-isopropylmalate dehydrogenase: leuB.

## Further reactions
L-Aspartate => 4-Phospho-L-aspartate. ATP + L-Aspartate <=> ADP + 4-Phospho-L-aspartate (R00480, EC 2.7.2.4). Catalysed by aspartate kinase: lysC (GUC46_10600), lysC (GUC46_22305).
4-Phospho-L-aspartate => L-Aspartate 4-semialdehyde. L-Aspartate 4-semialdehyde + Orthophosphate + NADP+ <=> 4-Phospho-L-aspartate + NADPH + H+ (R02291, EC 1.2.1.11). Catalysed by aspartate-semialdehyde dehydrogenase: asd (GUC46_01445).
2-Oxoglutarate => Succinyl-CoA. 2-Oxoglutarate + CoA + NAD+ <=> Succinyl-CoA + CO2 + NADH + H+ (R08549, EC 1.2.1.105). Catalysed by 2-oxoglutarate dehydrogenase E1 component: sucA (GUC46_16305); dihydrolipoyl dehydrogenase: lpdA; 2-oxoglutarate dehydrogenase E2 component (dihydrolipoamide succinyltransferase): odhB (GUC46_16300).
2-Oxoadipate => Glutaryl-CoA. 2-Oxoadipate + CoA + NAD+ <=> Glutaryl-CoA + CO2 + NADH + H+ (R01933, EC 1.2.1.-). Catalysed by dihydrolipoyl dehydrogenase: lpdA; 2-oxoglutarate dehydrogenase E2 component (dihydrolipoamide succinyltransferase): odhB.
3-Methyl-2-oxobutanoic acid => 2-Methylpropanoyl-CoA. 3-Methyl-2-oxobutanoic acid + CoA + NAD+ <=> 2-Methylpropanoyl-CoA + CO2 + NADH + H+ (R01210, EC 1.2.1.25). Catalysed by dihydrolipoyl dehydrogenase: lpdA.
(S)-3-Methyl-2-oxopentanoic acid => (S)-2-Methylbutanoyl-CoA. (S)-3-Methyl-2-oxopentanoic acid + CoA + NAD+ <=> (S)-2-Methylbutanoyl-CoA + CO2 + NADH + H+ (R03171, EC 1.2.1.25). Catalysed by dihydrolipoyl dehydrogenase: lpdA.
alpha-Isopropylmalate => (2R,3S)-3-Isopropylmalate. (2R,3S)-3-Isopropylmalate <=> alpha-Isopropylmalate (R10170, EC 4.2.1.33). Catalysed by 3-isopropylmalate/(R)-2-methylmalate dehydratase large subunit: leuC; 3-isopropylmalate/(R)-2-methylmalate dehydratase small subunit: leuD.
(2R,3S)-3-Isopropylmalate => 4-Methyl-2-oxopentanoate. (2R,3S)-3-Isopropylmalate + NAD+ <=> 4-Methyl-2-oxopentanoate + CO2 + NADH + H+ (R10052, EC 1.1.1.85). Catalysed by 3-isopropylmalate dehydrogenase: leuB.
4-Methyl-2-oxopentanoate => 3-Methylbutanoyl-CoA. 4-Methyl-2-oxopentanoate + CoA + NAD+ <=> 3-Methylbutanoyl-CoA + CO2 + NADH + H+ (R01651, EC 1.2.1.25). Catalysed by dihydrolipoyl dehydrogenase: lpdA.
2-(2'-Methylthio)ethylmalic acid <=> 3-(2'-Methylthio)ethylmalic acid (R08620, EC 4.2.1.170). Catalysed by 3-isopropylmalate/(R)-2-methylmalate dehydratase large subunit: leuC.
2-(3'-Methylthio)propylmalic acid <=> 3-(3'-Methylthio)propylmalic acid (R08624, EC 4.2.1.170). Catalysed by 3-isopropylmalate/(R)-2-methylmalate dehydratase large subunit: leuC.
2-(4'-Methylthio)butylmalic acid <=> 3-(4'-Methylthio)butylmalic acid (R08628, EC 4.2.1.170). Catalysed by 3-isopropylmalate/(R)-2-methylmalate dehydratase large subunit: leuC.
2-(5'-Methylthio)pentylmalic acid <=> 3-(5'-Methylthio)pentylmalic acid (R08634, EC 4.2.1.170). Catalysed by 3-isopropylmalate/(R)-2-methylmalate dehydratase large subunit: leuC.
2-(6'-Methylthio)hexylmalic acid <=> 3-(6'-Methylthio)hexylmalic acid (R08641, EC 4.2.1.170). Catalysed by 3-isopropylmalate/(R)-2-methylmalate dehydratase large subunit: leuC.
2-(7'-Methylthio)heptylmalic acid <=> 3-(7'-Methylthio)heptylmalic acid (R08645, EC 4.2.1.170). Catalysed by 3-isopropylmalate/(R)-2-methylmalate dehydratase large subunit: leuC.

The pathway described above: 2-Oxocarboxylic acid metabolism - Citrobacter sp. LUTT5
KEGG pathway citr01210
Class: Pathway map

## Modules complete in this genome
Valine/isoleucine biosynthesis, pyruvate => valine / 2-oxobutanoate => isoleucine (M00019)
Ornithine biosynthesis, glutamate => ornithine (M00028)
Citrate cycle, first carbon oxidation, oxaloacetate => 2-oxoglutarate (M00010)
Citrate cycle, second carbon oxidation, 2-oxoglutarate => oxaloacetate (M00011)
Leucine biosynthesis, 2-oxoisovalerate => 2-oxoisocaproate (M00432)
Pyruvate oxidation, pyruvate => acetyl-CoA (M00307)
